One subsystem of Cecum.out.p_ctg.gfa.seq.fa.len.linear.fa.bin.852 (ParkinsonLab/ChickenGIT_modeling), a genome-scale metabolic model of an organism or community that the file does not name: 4 reactions and 2 genes.

- H+ + NADPH + 1-Hydroxy-2-methyl-2-butenyl 4-diphosphate -> H2O + NADP + Isopentenyldiphosphate in the cytosol. isopentenyl-diphosphate:NAD(P)+ oxidoreductase (EC 1.17.7.4, 1.17.1.2), encoded by sequence_2_563169_565052 or sequence_9_46272_48155.
- H+ + NADPH + 1-Hydroxy-2-methyl-2-butenyl 4-diphosphate -> H2O + NADP + DMAPP in the cytosol. dimethyallyl diphosphate:NADP+ oxidoreductase (EC 1.17.7.4, 1.17.1.2), encoded by sequence_2_563169_565052 or sequence_9_46272_48155.
- H2O + NAD + DMAPP -> H+ + NADH + 1-Hydroxy-2-methyl-2-butenyl 4-diphosphate in the cytosol. 1-hydroxy-2-methyl-2-(E)-butenyl 4-diphosphate reductase (dmpp) (EC 1.17.7.4, 1.17.1.2), encoded by sequence_2_563169_565052 or sequence_9_46272_48155.
- H+ + NADH + 1-Hydroxy-2-methyl-2-butenyl 4-diphosphate -> H2O + NAD + Isopentenyldiphosphate in the cytosol. isopentenyl-diphosphate:NAD+ oxidoreductase (EC 1.17.7.4, 1.17.1.2), encoded by sequence_2_563169_565052 or sequence_9_46272_48155.

Subsystem: methylerythritol phosphate pathway II